IJN1463EXP_duplicated (brsynth/damn_library): Methylglyoxal Metabolism
Organism: Pseudomonas putida KT2440
3 reactions and 2 genes.
The model file names no subsystems; reactions are grouped by the subsystem or pathway that their identifiers have in BiGG, VMH, KEGG or MetaCyc, so a group may be only a fragment of its pathway.

1. Aminoacetone:oxygen oxidoreductase(deaminating)(flavin-containing), EC 1.4.3.4, 1.4.3.21, 1.4.3.6
   Aminoacetone + H2O + O2 → Hydrogen peroxide + Methylglyoxal + Ammonium  (cytosol)

2. Lactoylglutathione lyase, EC 4.4.1.5
   Reduced glutathione + Methylglyoxal → (R)-S-Lactoylglutathione  (cytosol)
   Genes: gloA [PP_3766]

3. Hydroxyacylglutathione hydrolase, EC 3.1.2.6
   H2O + (R)-S-Lactoylglutathione → Reduced glutathione + H+ + D-Lactate  (cytosol)
   Genes: gloB [PP_4144]